One subsystem of NT5014 (franciscozorrilla/melanie_screen_GEMs), a genome-scale metabolic model of an organism or community that the file does not name: 20 reactions and 19 genes.
The model file names no subsystems; reactions are grouped by the subsystem or pathway that their identifiers have in BiGG, VMH, KEGG or MetaCyc, so a group may be only a fragment of its pathway.

- D-Erythrose 4-phosphate + H2O + Phosphoenolpyruvate => 2-Dehydro-3-deoxy-D-arabino-heptonate 7-phosphate + Phosphate in the cytosol. 3-deoxy-D-arabino-heptulosonate 7-phosphate synthetase (EC 2.5.1.54), encoded by NZ_DS499577_1_239.
- 2-Dehydro-3-deoxy-D-arabino-heptonate 7-phosphate => 3-Dehydroquinate + Phosphate in the cytosol. 3-dehydroquinate synthase (EC 4.2.3.4), encoded by NZ_DS499577_1_241.
- 3-Dehydroquinate => 3-Dehydroshikimate + H2O in the cytosol. 3-dehydroquinate dehydratase, irreversible (EC 4.2.1.10), no gene assigned.
- 3-Dehydroshikimate + H+ + NADPH <=> NADP+ + Shikimate in the cytosol. Shikimate dehydrogenase (EC 1.1.1.282), encoded by NZ_DS499577_1_422.
- ATP + Shikimate => ADP + H+ + Shikimate 5-phosphate in the cytosol. Shikimate kinase (EC 2.7.1.71), encoded by NZ_DS499579_1_196.
- Phosphoenolpyruvate + Shikimate 5-phosphate <=> 5-O-(1-Carboxyvinyl)-3-phosphoshikimate + Phosphate in the cytosol. 3-phosphoshikimate 1-carboxyvinyltransferase (EC 2.5.1.19), encoded by NZ_DS499577_1_242 or NZ_DS499579_1_27.
- 5-O-(1-Carboxyvinyl)-3-phosphoshikimate => Chorismate + Phosphate in the cytosol. Chorismate synthase (EC 4.2.3.5), encoded by NZ_DS499577_1_243.
- Chorismate + L-Glutamine => Anthranilate + L-Glutamate + H+ + Pyruvate in the cytosol. Anthranilate synthase (EC 4.1.3.27), encoded by NZ_DS499580_1_223 or NZ_DS499580_1_224 or (NZ_DS499580_1_223 and NZ_DS499580_1_224).
- Anthranilate + 5-Phospho-alpha-D-ribose 1-diphosphate => Diphosphate + N-(5-Phospho-D-ribosyl)anthranilate in the cytosol. Anthranilate phosphoribosyltransferase (EC 2.4.2.18), encoded by NZ_DS499580_1_223.
- N-(5-Phospho-D-ribosyl)anthranilate => 1-(2-Carboxyphenylamino)-1-deoxy-D-ribulose 5-phosphate in the cytosol. Phosphoribosylanthranilate isomerase (irreversible) (EC 5.3.1.24), no gene assigned.
- 1-(2-Carboxyphenylamino)-1-deoxy-D-ribulose 5-phosphate + H+ => C'-(3-Indolyl)-glycerol 3-phosphate + CO2 + H2O in the cytosol. Indole-3-glycerol-phosphate synthase (EC 4.1.1.48), no gene assigned.
- C'-(3-Indolyl)-glycerol 3-phosphate + L-Serine => Glyceraldehyde 3-phosphate + H2O + L-Tryptophan in the cytosol. Tryptophan synthase (indoleglycerol phosphate) (EC 4.2.1.20), encoded by NZ_DS499579_1_544.
- H2O + L-Tryptophan <=> Indole + Ammonium + Pyruvate in the cytosol. Tryptophanase (L-tryptophan) (EC 4.1.99.1), encoded by NZ_DS499579_1_282.
- Indole + L-Serine => H2O + L-Tryptophan in the cytosol. Tryptophan synthase (indole) (EC 4.2.1.20), encoded by NZ_DS499579_1_544.
- 2-Oxoglutarate + L-Phenylalanine <=> L-Glutamate + Phenylpyruvate in the cytosol. Phenylalanine transaminase (EC 2.6.1.9), encoded by NZ_DS499577_1_1078 or NZ_DS499577_1_240.
- 2-Oxoglutarate + L-Tyrosine <=> 3-(4-Hydroxyphenyl)pyruvate + L-Glutamate in the cytosol. Tyrosine transaminase (EC 2.6.1.1, 2.6.1.5, 2.6.1.57), encoded by NZ_DS499577_1_1078 or NZ_DS499577_1_240.
- CoA + Phenylpyruvate + Ferredoxin (oxidized form 4:2) <=> CO2 + H+ + Phenylacetyl-CoA + Ferredoxin (reduced form 4:2) in the cytosol. Indolepyruvate ferredoxin oxidoreductase (phenylpyvurate), encoded by NZ_DS499577_1_1080 or (NZ_DS499579_1_295 and NZ_DS499579_1_296 and NZ_DS499579_1_297 and NZ_DS499579_1_298).
- Chorismate => Prephenate in the cytosol. Chorismate mutase (EC 5.4.99.5), encoded by NZ_DS499577_1_238 or NZ_DS499577_1_239.
- NAD+ + Prephenate => 3-(4-Hydroxyphenyl)pyruvate + CO2 + NADH in the cytosol. Prephenate dehydrogenase (EC 1.3.1.12), encoded by NZ_DS499577_1_238.
- H+ + Prephenate => CO2 + H2O + Phenylpyruvate in the cytosol. Prephenate dehydratase (EC 4.2.1.91), no gene assigned.

Genes: NZ_DS499580_1_223, NZ_DS499580_1_224, NZ_DS499577_1_238, NZ_DS499577_1_239, NZ_DS499577_1_243, NZ_DS499577_1_241, NZ_DS499577_1_1080, NZ_DS499579_1_295, NZ_DS499579_1_296, NZ_DS499579_1_297, NZ_DS499579_1_298, NZ_DS499577_1_1078, NZ_DS499577_1_240, NZ_DS499577_1_242, NZ_DS499579_1_27, NZ_DS499577_1_422, NZ_DS499579_1_196, NZ_DS499579_1_282, NZ_DS499579_1_544

Subsystem: Tyrosine, Tryptophan, and Phenylalanine Metabolism